One subsystem of 1196177.3 (emmamglass/PATHGENN), a genome-scale metabolic model of Listeria monocytogenes serotype 1/2a str. 95-0093: 15 reactions and 20 genes.
The model file names no subsystems; reactions are grouped by the subsystem or pathway that their identifiers have in BiGG, VMH, KEGG or MetaCyc, so a group may be only a fragment of its pathway.
Identifiers like pao:Pat9b_5808 are KEGG genes, often of other species, which seem to stand in for this genome's matching genes.

reaction | equation | compartment | EC | gene rule | PMID
N-Benzoylglycine amidohydrolase | Hippurate + H2O <-> Glycine + Benzoate | cytosol | 3.5.1.32 | pao:Pat9b_5808 or alf:CFBP5473_01415 | -
2,3-Dehydroadipyl-Coa Hydratase | (3S)-3-Hydroxyadipyl-CoA <-> 5-Carboxy-2-pentenoyl-CoA + H2O | cytosol | 4.2.1.17 | dex:HWD60_13890 | -
Acetaldehyde Dehydrogenase (Acetylating) | NAD + CoA + Acetaldehyde <-> NADH + Acetyl-CoA + H+ | cytosol | 1.2.1.10 | lmn:LM5578_1252 or lmo:lmo1634 | -
Succinyl-CoA:acetyl-CoA C-acyltransferase | Acetyl-CoA + Succinyl-CoA <-> 3-Oxoadipyl-CoA + CoA | cytosol | 2.3.1.-, 2.3.1.16, 2.3.1.174 | - | -
(S)-3-hydroxyacyl-CoA:NAD+ oxidoreductase | (3S)-3-Hydroxyadipyl-CoA + NAD <-> 3-Oxoadipyl-CoA + NADH + H+ | cytosol | 1.1.1.157, 1.1.1.35 | - | -
Phenylpropanoate:NAD+ delta2-oxidoreductase | (E)-Cinnamate + NADH + H+ <-> Phenylpropanoate + NAD | cytosol | 1.3.1.31 | tep:TepRe1_1798 or amo:Anamo_0184 | -
Caffeoyl-CoA O-methyltransferase | Caffeoyl-CoA + S-Adenosyl-L-methionine <-> Feruloyl-CoA + S-Adenosyl-homocysteine + H+ | cytosol | 2.1.1.104 | bce:BC4378 | -
4-Hydroxy-2-Oxopentanoate Pyruvate-Lyase (Acetaldehyde-Forming) | Pyruvate + Acetaldehyde <-> 4-Hydroxy-2-oxovalerate | cytosol | 4.1.3.39 | - | -
Phenylacetate-Coa Ligase | PACT + ATP + CoA -> Phenylacetyl-CoA + PPi + AMP + 2 H+ | cytosol | 6.2.1.30 | dba:Dbac_1405 or dalk:DSCA_28400 | -
phenylacetyl-CoA:quinone oxidoreductase | 2 Chinone + H2O + Phenylacetyl-CoA <-> Phenylglyoxylyl-CoA + 2 Quinol | cytosol | 1.17.5.1 | aza:AZKH_2905 | -
phenylglyoxylyl-CoA hydrolase | H2O + Phenylglyoxylyl-CoA -> Benzoylformate + CoA + H+ | cytosol | 3.1.2.25 | aza:AZKH_2905 | -
Phenylalanine Transaminase | L-Glutamate + Phenylpyruvate <-> 2-Oxoglutarate + L-Phenylalanine | cytosol | 2.6.1.1, 2.6.1.5, 2.6.1.57 | lmn:LM5578_2126 or mdv:C5Q96_00430 or pfu:PF0522 or lmn:LM5578_2098 | -
D-Phenylalanine:2-oxoglutarate aminotransferase | D-Phenylalanine + 2-Oxoglutarate <-> Phenylpyruvate + D-Glutamate | cytosol | 2.6.1.21 | lmn:LM5578_1766 | -
L-Phenylalanine:oxygen 2-oxidoreductase (decarboxylating) | O2 + L-Phenylalanine -> 2-Phenylacetamide + H2O + CO2 | cytosol | 1.11.1.21, 1.11.1.7, 1.13.12.9 | - | -
2-phenylacetamide amidohydrolase | 2-Phenylacetamide + H2O + H+ <-> NH3 + PACT | cytosol | 3.5.1.4 | lmn:LM5578_0257 or fbt:D770_25305 or lagg:B0E33_10030 or lmn:LM5578_0928 | -

Subsystem: Phenylalanine metabolism